Glyoxylate and dicarboxylate metabolism in an organism or community that the file does not name
Subsystem of SRR9219969.asm1 (Gibbons-Lab/2021_microbiome_course_data), a genome-scale metabolic model of an organism or community that the file does not name. It holds 5 reactions and 12 genes.
The model file names no subsystems; reactions are grouped by the subsystem or pathway that their identifiers have in BiGG, VMH, KEGG or MetaCyc, so a group may be only a fragment of its pathway.

1. 2-dehydro-3-deoxy-phosphogluconate aldolase, EC 4.1.3.16, 4.1.3.42
   4 Hydroxy 2 oxoglutarate <-> Glyoxylate + Pyruvate  (cytosol)
   Genes: k141_167_48 or k141_67_36

2. Glyoxylate oxidase
   Glyoxylate + H2O + NAD+ -> 2 H+ + NADH + Oxalate  (cytosol)
   Genes: k141_56_18

3. Glycolate oxidase, EC 1.1.3.15
   Glycolate + O2 -> Glyoxylate + Hydrogen peroxide  (cytosol)
   Genes: k141_154_7 or (k141_154_5 and k141_154_6) or (k141_154_5 and k141_154_6 and k141_154_7)

4. (3R)-3-Hydroxybutanoyl-CoA hydro-lyase, EC 4.2.1.55
   (R)-3-Hydroxybutyryl-CoA <-> Crotonoyl-CoA + H2O  (cytosol)
   Genes: k141_48_60 or k141_48_61 or k141_9_1 or k141_9_7

5. Tartronate semialdehyde reductase (NADP)
   2-Hydroxy-3-oxopropanoate + H+ + NADPH -> (R)-Glycerate + NADP+  (cytosol)
   Genes: k141_146_13 or k141_154_156